nicotine degradation V in an organism or community that the file does not name
Subsystem of PC9.15_draft (dr-richard-barker/Myco_tissue_RNAseq), a genome-scale metabolic model of an organism or community that the file does not name. It holds 4 reactions and 1 gene.
The model file names no subsystems; reactions are grouped by the subsystem or pathway that their identifiers have in BiGG, VMH, KEGG or MetaCyc, so a group may be only a fragment of its pathway.

- cotinine + O2 + Reduced-Flavoproteins => trans-3'-hydroxycotinine + H2O + H+ + Oxidized-Flavoproteins in the cytosol. RXN66-161 (EC 1.14.14.1), encoded by KAJ8702959.1.
- O2 + cotinine + Reduced-Flavoproteins => 5'-hydroxycotinine + H2O + H+ + Oxidized-Flavoproteins in the cytosol. RXN66-163 (EC 1.14.14.1), encoded by KAJ8702959.1.
- O2 + cotinine + Reduced-Flavoproteins => N'-hydroxymethyl-norcotinine + H2O + H+ + Oxidized-Flavoproteins in the cytosol. RXN66-169 (EC 1.14.14.1), encoded by KAJ8702959.1.
- O2 + N'-hydroxymethyl-norcotinine + Reduced-Flavoproteins => demethylcotinine + H2O + Oxidized-Flavoproteins in the cytosol. RXN66-170 (EC 1.14.14.1), encoded by KAJ8702959.1.